Reactions with no subsystem in an organism or community that the file does not name (part 1 of 6)
Subsystem of model_updatedBiggDatabase (BioSystemsUM/bit-analysis), a genome-scale metabolic model of an organism or community that the file does not name. It holds 845 reactions and 540 genes.

- 12dgr181 9 c 1,2-Diacyl-sn-glycerol (dioctadec-9-enoyl, n-C18 1) + udpsq c UDP-6-sulfoquinovose + h2o c H2O H2O => h c H+ + sqdg181 9 c Sulfoquinovosyldiacylglycerol (n-C18 1) + udp c UDP C9H11N2O12P2 in the cytosol. h2o c+12dgr181 9 c+udpsq c→h c+udp c+sqdg181 9 c, encoded by NP_217548 or NP_215071.
- hom L c L-Homoserine + nadp c Nicotinamide adenine dinucleotide phosphate <=> h c H+ + nadph c Nicotinamide adenine dinucleotide phosphate - reduced + aspsa c L-Aspartate 4-semialdehyde in the cytosol. hom L c+nadp c⇌aspsa c+h c+nadph c (EC 1.1.1.3), encoded by NP_215810.
- h c H+ + nadh c Nicotinamide adenine dinucleotide - reduced + aspsa c L-Aspartate 4-semialdehyde <=> hom L c L-Homoserine + nad c Nicotinamide adenine dinucleotide in the cytosol. aspsa c+h c+nadh c⇌hom L c+nad c (EC 1.1.1.3), encoded by NP_215810.
- hom L c L-Homoserine + atp c ATP C10H12N5O13P3 => adp c ADP C10H12N5O10P2 + h c H+ + phom c O-Phospho-L-homoserine in the cytosol. atp c+hom L c→adp c+h c+phom c (EC 2.7.1.39), encoded by NP_215812.
- h c H+ + nadh c Nicotinamide adenine dinucleotide - reduced + but2eACP c But-2-enoyl-[acyl-carrier protein] => nad c Nicotinamide adenine dinucleotide + butACP c Butyryl-ACP (n-C4:0ACP) in the cytosol. but2eACP c+h c+nadh c→butACP c+nad c, encoded by NP_218047 or NP_215283 or NP_216000.
- h c H+ + malACP c Malonyl-[acyl-carrier protein] + butACP c Butyryl-ACP (n-C4:0ACP) => 3ohexACP c 3-Oxohexanoyl-[acyl-carrier protein] + co2 c CO2 CO2 + ACP c Acyl carrier protein in the cytosol. butACP c+h c+malACP c→3ohexACP c+ACP c+co2 c (EC 2.3.1.86), encoded by NP_216761 or NP_216762 or NP_216898 or NP_215696 or NP_217463 or NP_215047.
- 3ohexACP c 3-Oxohexanoyl-[acyl-carrier protein] + h c H+ + nadph c Nicotinamide adenine dinucleotide phosphate - reduced <=> nadp c Nicotinamide adenine dinucleotide phosphate + 3hhexACP c (R)-3-Hydroxyhexanoyl-[acyl-carrier protein] in the cytosol. 3ohexACP c+h c+nadph c⇌3hhexACP c+nadp c (EC 1.1.1.100, 2.3.1.86, 2.3.1.85), encoded by NP_215279 or NP_217373 or NP_217601 or NP_215460 or NP_215442 or NP_218047 or YP_177905 or NP_214998 or NP_216457 or NP_217025 or NP_217690 or NP_218076 or NP_215761 or NP_218019 or NP_215999 or NP_216060 or NP_215201 or NP_215283 or NP_216230 or NP_216645 or NP_215660 or NP_215866 or NP_216444 or NP_216381 or NP_218065 or NP_215566 or NP_218066 or NP_214662 or NP_217266 or NP_216518.
- nadp c Nicotinamide adenine dinucleotide phosphate + glyc3p c Glycerol 3-phosphate <=> h c H+ + nadph c Nicotinamide adenine dinucleotide phosphate - reduced + dhap c Dihydroxyacetone phosphate in the cytosol. glyc3p c+nadp c⇌dhap c+h c+nadph c (EC 1.1.1.94), encoded by NP_215078 or NP_217498.
- fadh2 c Flavin adenine dinucleotide reduced + dhap c Dihydroxyacetone phosphate => fad c Flavin adenine dinucleotide oxidized + glyc3p c Glycerol 3-phosphate in the cytosol. fad c+glyc3p c←dhap c+fadh2 c (EC 1.1.99.5, 1.1.5.3), encoded by NP_217819 or NP_216765.
- fad c Flavin adenine dinucleotide oxidized + pmtcoa c Palmitoyl-CoA (n-C16:0CoA) <=> fadh2 c Flavin adenine dinucleotide reduced + hdd2coa c Trans-Hexadec-2-enoyl-CoA in the cytosol. fad c+pmtcoa c⇌fadh2 c+hdd2coa c (EC 1.3.3.6, 1.3.8.7, 1.3.8.8, 1.3.8.9, 1.3.99.3), encoded by NP_214645 or NP_214668 or NP_215487 or NP_218021 or NP_218022 or NP_216449 or NP_214914 or NP_217305 or NP_216450 or NP_218077 or NP_217791 or NP_218079 or NP_217656 or NP_215266 or NP_217655 or NP_214758 or NP_215490 or NP_218080 or NP_217240 or NP_216195 or NP_218060 or NP_218081 or NP_218061 or NP_217016 or NP_215983.
- fad c Flavin adenine dinucleotide oxidized + dcacoa c Decanoyl-CoA (n-C10:0CoA) <=> fadh2 c Flavin adenine dinucleotide reduced + dc2coa c Trans-Dec-2-enoyl-CoA in the cytosol. dcacoa c+fad c⇌dc2coa c+fadh2 c (EC 1.3.99.3), encoded by NP_214645 or NP_214668 or NP_215487 or NP_218021 or NP_218022 or NP_216449 or NP_214914 or NP_217305 or NP_216450 or NP_218077 or NP_217791 or NP_218079 or NP_217656 or NP_215266 or NP_217655 or NP_214758 or NP_215490 or NP_218080 or NP_217240 or NP_216195 or NP_218060 or NP_218081 or NP_218061 or NP_217016 or NP_215983.
- 3hdcoa c (S)-3-Hydroxydecanoyl-CoA <=> dc2coa c Trans-Dec-2-enoyl-CoA + h2o c H2O H2O in the cytosol. 3hdcoa c⇌dc2coa c+h2o c (EC 4.2.1.17, 4.2.1.74), encoded by NP_215988 or NP_215420 or NP_215486 or NP_218033 or NP_215187 or NP_217347 or NP_214736 or NP_217555 or NP_218291 or NP_217195 or NP_214970 or NP_217002 or NP_215586 or NP_215658 or NP_215657 or NP_215062 or YP_177745 or NP_218067.
- fad c Flavin adenine dinucleotide oxidized + stcoa c Stearoyl-CoA (n-C18:0CoA) <=> od2coa c Trans-Octadec-2-enoyl-CoA + fadh2 c Flavin adenine dinucleotide reduced in the cytosol. fad c+stcoa c⇌fadh2 c+od2coa c, encoded by NP_214645 or NP_214668 or NP_215487 or NP_218021 or NP_218022 or NP_216449 or NP_214914 or NP_217305 or NP_216450 or NP_218077 or NP_217791 or NP_218079 or NP_217656 or NP_215266 or NP_217655 or NP_214758 or NP_215490 or NP_218080 or NP_217240 or NP_216195 or NP_218060 or NP_218081 or NP_218061 or NP_217016 or NP_215983.
- fad c Flavin adenine dinucleotide oxidized + tdcoa c Tetradecanoyl-CoA (n-C14:0CoA) <=> td2coa c Trans-Tetradec-2-enoyl-CoA + fadh2 c Flavin adenine dinucleotide reduced in the cytosol. fad c+tdcoa c⇌fadh2 c+td2coa c (EC 1.3.3.6, 1.3.8.7, 1.3.8.8, 1.3.8.9, 1.3.99.3), encoded by NP_214645 or NP_214668 or NP_215487 or NP_218021 or NP_218022 or NP_216449 or NP_214914 or NP_217305 or NP_216450 or NP_218077 or NP_217791 or NP_218079 or NP_217656 or NP_215266 or NP_217655 or NP_214758 or NP_215490 or NP_218080 or NP_217240 or NP_216195 or NP_218060 or NP_218081 or NP_218061 or NP_217016 or NP_215983.
- 2 iscssh c IscS with bound sulfur + fadh2 c Flavin adenine dinucleotide reduced + 2 fe2 c Fe2+ mitochondria + iscu 2fe2s c IscU with bound [2Fe-2S] cluster => 2 iscs c IscS sulfur acceptor protein + 6 h c H+ + fad c Flavin adenine dinucleotide oxidized + iscu 2fe2s2 c IscU with two bound [2Fe-2S] clusters in the cytosol. fadh2 c+2.0fe2 c+2.0iscssh c+iscu 2fe2s c→fad c+6.0h c+2.0iscs c+iscu 2fe2s2 c, no gene assigned.
- h c H+ + glutcoa c Glutaryl-CoA mitochondria + fad c Flavin adenine dinucleotide oxidized => b2coa c Crotonoyl-CoA + co2 c CO2 CO2 + fadh2 c Flavin adenine dinucleotide reduced in the cytosol. fad c+h c+glutcoa c→b2coa c+co2 c+fadh2 c (EC 1.3.8.6, 1.3.99.7), encoded by NP_217240 or NP_215266 or NP_214668 or NP_217305 or NP_217016 or NP_215487 or NP_217791 or NP_218022 or NP_216449 or NP_214914 or NP_215490.
- 3hbcoa c (S)-3-Hydroxybutanoyl-CoA <=> b2coa c Crotonoyl-CoA + h2o c H2O H2O in the cytosol. 3hbcoa c⇌b2coa c+h2o c (EC 4.2.1.150, 4.2.1.17, 4.2.1.55), encoded by NP_215988 or NP_215420 or NP_215486 or NP_218033 or NP_215187 or NP_217347 or NP_214736 or NP_218291 or NP_217555 or NP_217195 or NP_214970 or NP_217002 or NP_215586 or NP_215658 or NP_215657 or NP_215062 or YP_177745 or NP_218067.
- fad c Flavin adenine dinucleotide oxidized + btcoa c Butanoyl-CoA <=> b2coa c Crotonoyl-CoA + fadh2 c Flavin adenine dinucleotide reduced in the cytosol. btcoa c+fad c⇌b2coa c+fadh2 c (EC 1.3.3.6, 1.3.8.1, 1.3.8.7, 1.3.99.3), encoded by NP_214645 or NP_214668 or NP_215487 or NP_218021 or NP_218022 or NP_216449 or NP_214914 or NP_217305 or NP_216450 or NP_218077 or NP_217791 or NP_218079 or NP_217656 or NP_215266 or NP_217655 or NP_214758 or NP_215490 or NP_218080 or NP_217240 or NP_216195 or NP_218060 or NP_218081 or NP_218061 or NP_217016 or NP_215983.
- fdxr 42 c Ferredoxin (reduced form 4:2) + 2 nad c Nicotinamide adenine dinucleotide + fadh2 c Flavin adenine dinucleotide reduced <=> 2 nadh c Nicotinamide adenine dinucleotide - reduced + fdxo 42 c Ferredoxin (oxidized form 4:2) + fad c Flavin adenine dinucleotide oxidized in the cytosol. fadh2 c+2.0nad c+fdxr 42 c⇌fad c+2.0nadh c+fdxo 42 c, encoded by NP_217544 and NP_217545.
- 3 fad c Flavin adenine dinucleotide oxidized + pppg9 c Protoporphyrinogen IX => ppp9 c Protoporphyrin + 3 fadh2 c Flavin adenine dinucleotide reduced in the cytosol. 3.0fad c+pppg9 c→3.0fadh2 c+ppp9 c, encoded by YP_177675.
- fad c Flavin adenine dinucleotide oxidized + ptcoa c Pentanoyl-CoA <=> fadh2 c Flavin adenine dinucleotide reduced + pt2coa c Pent-2-enoyl-CoA in the cytosol. fad c+ptcoa c⇌fadh2 c+pt2coa c, encoded by NP_214645 or NP_214668 or NP_215487 or NP_218021 or NP_218022 or NP_216449 or NP_214914 or NP_217305 or NP_216450 or NP_218077 or NP_217791 or NP_218079 or NP_217656 or NP_215266 or NP_217655 or NP_214758 or NP_215490 or NP_218080 or NP_217240 or NP_216195 or NP_218060 or NP_218081 or NP_218061 or NP_217016 or NP_215983.
- fad c Flavin adenine dinucleotide oxidized + ivcoa c Isovaleryl-CoA <=> fadh2 c Flavin adenine dinucleotide reduced + 3mb2coa c 3-Methylbut-2-enoyl-CoA in the cytosol. fad c+ivcoa c⇌fadh2 c+3mb2coa c (EC 1.3.8.7, 1.3.99.10, 1.3.8.4), encoded by NP_215266 or NP_217655 or NP_214645 or NP_215487 or NP_218021 or NP_218022 or NP_215862 or NP_216449 or NP_214914 or NP_215490 or NP_216195 or NP_217240 or NP_218060 or NP_217305 or NP_217016 or NP_218077 or NP_217791 or NP_218079.
- atp c ATP C10H12N5O13P3 + 3mb2coa c 3-Methylbut-2-enoyl-CoA + hco3 c Bicarbonate => pi c Phosphate + adp c ADP C10H12N5O10P2 + h c H+ + 3mgcoa c 3-Methylglutaconyl-CoA in the cytosol. atp c+hco3 c+3mb2coa c→adp c+h c+pi c+3mgcoa c (EC 6.4.1.4), encoded by NP_217797 and NP_215489 and NP_216763 and NP_215488 and NP_217018 and NP_217017 and NP_218316.
- h2o c H2O H2O + 3mgcoa c 3-Methylglutaconyl-CoA <=> hmgcoa c Hydroxymethylglutaryl CoA C27H39N7O20P3S in the cytosol. h2o c+3mgcoa c⇌hmgcoa c (EC 4.2.1.18), encoded by NP_215420 or NP_215586 or NP_215658 or NP_215062 or NP_215486 or NP_215657 or NP_218067 or NP_218033 or NP_217347 or NP_214736 or NP_217555 or NP_218291.
- 2 h c H+ + cholphya c Chlorophyll a => mg2 c Magnesium + phptna c Pheophytin a in the cytosol. 2.0h c+cholphya c→mg2 c+phptna c, no gene assigned.
- mg2 c Magnesium + ppp9 c Protoporphyrin + atp c ATP C10H12N5O13P3 + h2o c H2O H2O <=> pi c Phosphate + adp c ADP C10H12N5O10P2 + 3 h c H+ + mppp9 c Magnesium protoporphyrin in the cytosol. atp c+h2o c+mg2 c+ppp9 c⇌adp c+3.0h c+pi c+mppp9 c (EC 6.6.1.1), no gene assigned.
- h c H+ + nadh c Nicotinamide adenine dinucleotide - reduced + t3c9palmeACP c Trans-3-cis-9-palmitoleoyl-[acyl-carrier protein] => hdeACP c Cis-hexadec-9-enoyl-[acyl-carrier protein] (n-C16:1) + nad c Nicotinamide adenine dinucleotide in the cytosol. h c+nadh c+t3c9palmeACP c→hdeACP c+nad c (EC 1.3.1.9), encoded by NP_218047 or NP_215283 or NP_216000.
- hdeACP c Cis-hexadec-9-enoyl-[acyl-carrier protein] (n-C16:1) + h c H+ + malACP c Malonyl-[acyl-carrier protein] => co2 c CO2 CO2 + ACP c Acyl carrier protein + 3ocvac11eACP c 3-oxo-cis-vacc-11-enoyl-[acyl-carrier protein] in the cytosol. h c+hdeACP c+malACP c→3ocvac11eACP c+ACP c+co2 c (EC 2.3.1.179), encoded by NP_216761 or NP_216762 or NP_216898 or NP_215696 or NP_217463 or NP_215047.
- h c H+ + nadph c Nicotinamide adenine dinucleotide phosphate - reduced + 3ocvac11eACP c 3-oxo-cis-vacc-11-enoyl-[acyl-carrier protein] => 3hcvac11eACP c (R)-3-hydroxy-cis-vacc-11-enoyl-[acyl-carrier protein] + nadp c Nicotinamide adenine dinucleotide phosphate in the cytosol. 3ocvac11eACP c+h c+nadph c→3hcvac11eACP c+nadp c (EC 1.1.1.100), encoded by NP_215279 or NP_217373 or NP_218019 or NP_215460 or NP_215999 or NP_215442 or NP_218047 or NP_215201 or YP_177905 or NP_215283 or NP_216230 or NP_215660 or NP_214998 or NP_215866 or NP_216457 or NP_216444 or NP_218065 or NP_218076 or NP_218066 or NP_214662 or NP_217266 or NP_216518.
- nadp c Nicotinamide adenine dinucleotide phosphate + g6p c D-Glucose 6-phosphate <=> h c H+ + nadph c Nicotinamide adenine dinucleotide phosphate - reduced + 6pgl c 6-phospho-D-glucono-1,5-lactone in the cytosol. g6p c+nadp c⇌6pgl c+h c+nadph c (EC 1.1.1.363, 1.1.1.49), encoded by NP_215963 or YP_177789.
- 6pgl c 6-phospho-D-glucono-1,5-lactone + h2o c H2O H2O => h c H+ + 6pgc c 6-Phospho-D-gluconate in the cytosol. 6pgl c+h2o c→6pgc c+h c (EC 3.1.1.31), encoded by NP_215961.
- nadp c Nicotinamide adenine dinucleotide phosphate + 6pgc c 6-Phospho-D-gluconate => nadph c Nicotinamide adenine dinucleotide phosphate - reduced + co2 c CO2 CO2 + ru5p D c D-Ribulose 5-phosphate in the cytosol. 6pgc c+nadp c→co2 c+nadph c+ru5p D c (EC 1.1.1.44, 1.1.1.351), encoded by NP_215638 or YP_177848.
- h c H+ + nadph c Nicotinamide adenine dinucleotide phosphate - reduced + gthox c Oxidized glutathione => nadp c Nicotinamide adenine dinucleotide phosphate + 2 gthrd c Reduced glutathione in the cytosol. gthox c+h c+nadph c→2.0gthrd c+nadp c (EC 1.8.1.7), encoded by NP_217229 or NP_217820 or YP_177756 or YP_177910 or NP_214976.
- h2o c H2O H2O + gthrd c Reduced glutathione => cgly c Cys Gly C5H10N2O3S + glu L c L-Glutamate in the cytosol. gthrd c+h2o c→cgly c+glu L c (EC 3.4.19.13), encoded by NP_216910 or NP_215287.
- cgly c Cys Gly C5H10N2O3S + h2o c H2O H2O => gly c Glycine + cys L c L-Cysteine in the cytosol. cgly c+h2o c→cys L c+gly c (EC 3.4.13.18, 3.4.11.2, 3.4.11.1, 3.4.11.23), no gene assigned.
- iscs c IscS sulfur acceptor protein + cys L c L-Cysteine => iscssh c IscS with bound sulfur + ala L c L-Alanine in the cytosol. cys L c+iscs c→ala L c+iscssh c, encoded by NP_217541 or NP_215980.
- pimACP c Pimeloyl-[acyl-carrier protein] + ala L c L-Alanine => 8aonn c 8-Amino-7-oxononanoate + co2 c CO2 CO2 + ACP c Acyl carrier protein in the cytosol. ala L c+pimACP c→8aonn c+ACP c+co2 c (EC 2.3.1.47), encoded by YP_177822.
- 8aonn c 8-Amino-7-oxononanoate + amet c S-Adenosyl-L-methionine <=> dann c 7,8-Diaminononanoate + amob c S-Adenosyl-4-methylthio-2-oxobutanoate in the cytosol. 8aonn c+amet c⇌amob c+dann c (EC 2.6.1.62), encoded by NP_216171 or NP_216084 or NP_217105 or NP_217807 or NP_217846.
- pmcoa c Pimeloyl-CoA + h c H+ + ala L c L-Alanine <=> 8aonn c 8-Amino-7-oxononanoate + co2 c CO2 CO2 + coa c Coenzyme A in the cytosol. ala L c+h c+pmcoa c⇌8aonn c+co2 c+coa c (EC 2.3.1.47), encoded by YP_177822.
- 3ohodcoa c 3-Oxooctadecanoyl-CoA + coa c Coenzyme A => accoa c Acetyl-CoA + pmtcoa c Palmitoyl-CoA (n-C16:0CoA) in the cytosol. 3ohodcoa c+coa c→accoa c+pmtcoa c, encoded by NP_217306 or NP_218073 or NP_218063 or NP_215374 or NP_215839 or NP_214757 or NP_215590.
- accoa c Acetyl-CoA + dcacoa c Decanoyl-CoA (n-C10:0CoA) <=> 3oddcoa c 3-Oxododecanoyl-CoA + coa c Coenzyme A in the cytosol. accoa c+dcacoa c⇌3oddcoa c+coa c (EC 2.3.1.9), encoded by NP_217306 or NP_218073 or NP_218063 or NP_215374 or NP_215839 or NP_214757 or NP_215590.
- h c H+ + nadh c Nicotinamide adenine dinucleotide - reduced + 3oddcoa c 3-Oxododecanoyl-CoA <=> 3hddcoa c (S)-3-Hydroxydodecanoyl-CoA + nad c Nicotinamide adenine dinucleotide in the cytosol. 3oddcoa c+h c+nadh c⇌3hddcoa c+nad c (EC 1.1.1.211, 1.1.1.35), encoded by NP_214982 or YP_177829.
- 3hddcoa c (S)-3-Hydroxydodecanoyl-CoA <=> dd2coa c Trans-Dodec-2-enoyl-CoA + h2o c H2O H2O in the cytosol. 3hddcoa c⇌dd2coa c+h2o c (EC 4.2.1.17, 4.2.1.74), encoded by NP_215988 or NP_215420 or NP_215486 or NP_218033 or NP_215187 or NP_217347 or NP_214736 or NP_218291 or NP_217555 or NP_217195 or NP_214970 or NP_217002 or NP_215586 or NP_215658 or NP_215657 or NP_215062 or YP_177745 or NP_218067.
- ddcacoa c Dodecanoyl-CoA (n-C12:0CoA) + fad c Flavin adenine dinucleotide oxidized <=> fadh2 c Flavin adenine dinucleotide reduced + dd2coa c Trans-Dodec-2-enoyl-CoA in the cytosol. ddcacoa c+fad c⇌dd2coa c+fadh2 c (EC 1.3.3.6, 1.3.8.7, 1.3.8.8, 1.3.99.3), encoded by NP_214645 or NP_214668 or NP_215487 or NP_218021 or NP_218022 or NP_216449 or NP_214914 or NP_217305 or NP_216450 or NP_218077 or NP_217791 or NP_218079 or NP_217656 or NP_215266 or NP_217655 or NP_214758 or NP_215490 or NP_218080 or NP_217240 or NP_216195 or NP_218060 or NP_218081 or NP_218061 or NP_217016 or NP_215983.
- occoa c Octanoyl-CoA (n-C8:0CoA) + fad c Flavin adenine dinucleotide oxidized <=> fadh2 c Flavin adenine dinucleotide reduced + oc2coa c Trans-Oct-2-enoyl-CoA in the cytosol. fad c+occoa c⇌fadh2 c+oc2coa c (EC 1.3.3.6, 1.3.8.7, 1.3.8.8, 1.3.99.3), encoded by NP_214645 or NP_214668 or NP_215487 or NP_218021 or NP_218022 or NP_216449 or NP_214914 or NP_217305 or NP_216450 or NP_218077 or NP_217791 or NP_218079 or NP_217656 or NP_215266 or NP_217655 or NP_214758 or NP_215490 or NP_218080 or NP_217240 or NP_216195 or NP_218060 or NP_218081 or NP_218061 or NP_217016 or NP_215983.
- fad c Flavin adenine dinucleotide oxidized + bzsuccoa c Benzylsuccinyl-CoA <=> phitcoa c E-Phenylitaconyl-CoA + fadh2 c Flavin adenine dinucleotide reduced in the cytosol. fad c+bzsuccoa c⇌fadh2 c+phitcoa c, encoded by NP_217240 or NP_215266 or NP_214645 or NP_214668 or NP_217305 or NP_217016 or NP_215487 or NP_216450 or NP_217791 or NP_216449 or NP_214914.
- 2 h c H+ + fadh2 c Flavin adenine dinucleotide reduced + iscu 2fe2s2 c IscU with two bound [2Fe-2S] clusters => fad c Flavin adenine dinucleotide oxidized + iscu 4fe4s c IscU with bound [4Fe-4S] cluster in the cytosol. fadh2 c+2.0h c+iscu 2fe2s2 c→fad c+iscu 4fe4s c, no gene assigned.
- hxcoa c Hexanoyl-CoA (n-C6:0CoA) + fad c Flavin adenine dinucleotide oxidized <=> hx2coa c Trans-Hex-2-enoyl-CoA + fadh2 c Flavin adenine dinucleotide reduced in the cytosol. fad c+hxcoa c⇌fadh2 c+hx2coa c (EC 1.3.99.3), encoded by NP_214645 or NP_214668 or NP_215487 or NP_218021 or NP_218022 or NP_216449 or NP_214914 or NP_217305 or NP_216450 or NP_218077 or NP_217791 or NP_218079 or NP_217656 or NP_215266 or NP_217655 or NP_214758 or NP_215490 or NP_218080 or NP_217240 or NP_216195 or NP_218060 or NP_218081 or NP_218061 or NP_217016 or NP_215983.
- 2 iscssh c IscS with bound sulfur + fadh2 c Flavin adenine dinucleotide reduced + 2 fe2 c Fe2+ mitochondria + iscu c IscU scaffold protein => 2 iscs c IscS sulfur acceptor protein + 6 h c H+ + fad c Flavin adenine dinucleotide oxidized + iscu 2fe2s c IscU with bound [2Fe-2S] cluster in the cytosol. fadh2 c+2.0fe2 c+2.0iscssh c+iscu c→fad c+6.0h c+2.0iscs c+iscu 2fe2s c, no gene assigned.
- h c H+ + ctp c CTP C9H12N3O14P3 + h2o c H2O H2O => utp c UTP C9H11N2O15P3 + nh4 c Ammonium in the cytosol. ctp c+h c+h2o c→nh4 c+utp c (EC 3.5.4.13), encoded by NP_214835.
- atp c ATP C10H12N5O13P3 + nh4 c Ammonium + xmp c Xanthosine 5'-phosphate => amp c AMP C10H12N5O7P + 2 h c H+ + gmp c GMP C10H12N5O8P + ppi c Diphosphate in the cytosol. atp c+nh4 c+xmp c→amp c+gmp c+2.0h c+ppi c (EC 6.3.5.2), encoded by NP_217913.
- gmp c GMP C10H12N5O8P + atp c ATP C10H12N5O13P3 <=> adp c ADP C10H12N5O10P2 + gdp c GDP C10H12N5O11P2 in the cytosol. atp c+gmp c⇌adp c+gdp c (EC 2.7.4.8), encoded by NP_215905.
- 4 h c H+ + iscu 4fe4s c IscU with bound [4Fe-4S] cluster => 4fe4s c [4Fe-4S] iron-sulfur cluster + iscu c IscU scaffold protein in the cytosol. 4.0h c+iscu 4fe4s c→4fe4s c+iscu c, no gene assigned.
- iscssh c IscS with bound sulfur + 2fe1s c [2Fe-1S] desulfurated iron-sulfur cluster + iscu c IscU scaffold protein => iscs c IscS sulfur acceptor protein + 4 h c H+ + iscu 2fe2s c IscU with bound [2Fe-2S] cluster in the cytosol. 2fe1s c+iscssh c+iscu c→4.0h c+iscs c+iscu 2fe2s c, no gene assigned.
- h c H+ + nicrnt c Nicotinate D-ribonucleotide + atp c ATP C10H12N5O13P3 <=> dnad c Deamino-NAD+ + ppi c Diphosphate in the cytosol. atp c+h c+nicrnt c⇌dnad c+ppi c (EC 2.7.7.18, 2.7.7.1), encoded by NP_216937.
- ppi c Diphosphate + h2o c H2O H2O => 2 pi c Phosphate + h c H+ in the cytosol. h2o c+ppi c→h c+2.0pi c (EC 3.6.1.1), encoded by NP_218145.
- h c H+ + atp c ATP C10H12N5O13P3 + cbi c Cobinamide <=> adocbi c Adenosyl cobinamide + pppi c Inorganic triphosphate in the cytosol. atp c+cbi c+h c⇌adocbi c+pppi c (EC 2.5.1.17), encoded by YP_177908.
- adocbi c Adenosyl cobinamide + atp c ATP C10H12N5O13P3 => adp c ADP C10H12N5O10P2 + h c H+ + adocbip c Adenosyl cobinamide phosphate in the cytosol. adocbi c+atp c→adocbip c+adp c+h c (EC 2.7.1.156), encoded by NP_214768.
- h c H+ + adocbip c Adenosyl cobinamide phosphate + gtp c GTP C10H12N5O14P3 => ppi c Diphosphate + agdpcbi c Adenosine-GDP-cobinamide in the cytosol. adocbip c+gtp c+h c→agdpcbi c+ppi c (EC 2.7.7.62), encoded by NP_214768.
- ppi c Diphosphate + atp c ATP C10H12N5O13P3 <=> adp c ADP C10H12N5O10P2 + pppi c Inorganic triphosphate in the cytosol. atp c+ppi c⇌adp c+pppi c, encoded by NP_217500.
- amp c AMP C10H12N5O7P + pppi c Inorganic triphosphate <=> adp c ADP C10H12N5O10P2 + ppi c Diphosphate in the cytosol. amp c+pppi c⇌adp c+ppi c (EC 2.7.4.3), encoded by NP_215247.
- utp c UTP C9H11N2O15P3 + h c H+ + g1p c D-Glucose 1-phosphate <=> ppi c Diphosphate + udpg c UDPglucose in the cytosol. g1p c+h c+utp c⇌ppi c+udpg c (EC 2.7.7.64, 2.7.7.9), encoded by NP_215508 or NP_215729 or YP_177951.
- pi c Phosphate + atp c ATP C10H12N5O13P3 <=> adp c ADP C10H12N5O10P2 + ppi c Diphosphate in the cytosol. atp c+pi c⇌adp c+ppi c, encoded by NP_217500.
- orot5p c Orotidine 5'-phosphate + ppi c Diphosphate <=> prpp c 5-Phospho-alpha-D-ribose 1-diphosphate + orot c Orotate C5H3N2O4 in the cytosol. orot5p c+ppi c⇌orot c+prpp c (EC 2.4.2.10), encoded by YP_177723.
- nac c Nicotinate + prpp c 5-Phospho-alpha-D-ribose 1-diphosphate + atp c ATP C10H12N5O13P3 + h2o c H2O H2O => pi c Phosphate + adp c ADP C10H12N5O10P2 + nicrnt c Nicotinate D-ribonucleotide + ppi c Diphosphate in the cytosol. atp c+h2o c+nac c+prpp c→adp c+nicrnt c+pi c+ppi c (EC 6.3.4.21), encoded by NP_215087.
- nicrnt c Nicotinate D-ribonucleotide + dmbzid c 5,6-Dimethylbenzimidazole => h c H+ + nac c Nicotinate + 5prdmbz c N1-(5-Phospho-alpha-D-ribosyl)-5,6-dimethylbenzimidazole in the cytosol. dmbzid c+nicrnt c→5prdmbz c+h c+nac c (EC 2.4.2.21), encoded by NP_216723.
- 5prdmbz c N1-(5-Phospho-alpha-D-ribosyl)-5,6-dimethylbenzimidazole + h2o c H2O H2O => pi c Phosphate + rdmbzi c N1-(alpha-D-ribosyl)-5,6-dimethylbenzimidazole in the cytosol. 5prdmbz c+h2o c→pi c+rdmbzi c (EC 3.1.3.73), no gene assigned.
- pi c Phosphate + accoa c Acetyl-CoA <=> actp c Acetyl phosphate + coa c Coenzyme A in the cytosol. accoa c+pi c⇌actp c+coa c (EC 2.3.1.8), encoded by NP_214922.
- ac c Acetate + atp c ATP C10H12N5O13P3 <=> adp c ADP C10H12N5O10P2 + actp c Acetyl phosphate in the cytosol. ac c+atp c⇌actp c+adp c (EC 2.7.2.1, 2.7.2.15), encoded by NP_214923.
- nad c Nicotinamide adenine dinucleotide + 3mop c (S)-3-Methyl-2-oxopentanoate + coa c Coenzyme A => 2mbcoa c 2-Methylbutanoyl-CoA + nadh c Nicotinamide adenine dinucleotide - reduced + co2 c CO2 CO2 in the cytosol. 3mop c+coa c+nad c→co2 c+nadh c+2mbcoa c (EC 1.2.1.25), encoded by NP_217012 and NP_217011 and NP_217013 and NP_217229 and NP_217820 and YP_177756 and YP_177910 and NP_214976.
- tdec2eACP c Trans-Dec-2-enoyl-[acyl-carrier protein] + h c H+ + nadh c Nicotinamide adenine dinucleotide - reduced => nad c Nicotinamide adenine dinucleotide + dcaACP c Decanoyl-ACP (n-C10:0ACP) in the cytosol. h c+nadh c+tdec2eACP c→dcaACP c+nad c, encoded by NP_218047 or NP_215283 or NP_216000.
- h c H+ + malACP c Malonyl-[acyl-carrier protein] + dcaACP c Decanoyl-ACP (n-C10:0ACP) => co2 c CO2 CO2 + ACP c Acyl carrier protein + 3oddecACP c 3-Oxododecanoyl-[acyl-carrier protein] in the cytosol. dcaACP c+h c+malACP c→3oddecACP c+ACP c+co2 c (EC 2.3.1.86), encoded by NP_216761 or NP_216762 or NP_216898 or NP_215696 or NP_217463 or NP_215047.
- h c H+ + nadph c Nicotinamide adenine dinucleotide phosphate - reduced + 3oddecACP c 3-Oxododecanoyl-[acyl-carrier protein] <=> nadp c Nicotinamide adenine dinucleotide phosphate + 3hddecACP c (R)-3-Hydroxydodecanoyl-[acyl-carrier protein] in the cytosol. 3oddecACP c+h c+nadph c⇌3hddecACP c+nadp c (EC 1.1.1.100, 2.3.1.86, 2.3.1.85), encoded by NP_215279 or NP_217373 or NP_217601 or NP_215460 or NP_215442 or NP_218047 or YP_177905 or NP_214998 or NP_216457 or NP_217025 or NP_217690 or NP_218076 or NP_215761 or NP_218019 or NP_215999 or NP_216060 or NP_215201 or NP_215283 or NP_216230 or NP_216645 or NP_215660 or NP_215866 or NP_216444 or NP_216381 or NP_218065 or NP_215566 or NP_218066 or NP_214662 or NP_217266 or NP_216518.
- actACP c Acetoacetyl-ACP + h c H+ + nadph c Nicotinamide adenine dinucleotide phosphate - reduced <=> nadp c Nicotinamide adenine dinucleotide phosphate + 3haACP c (3R)-3-Hydroxyacyl-[acyl-carrier protein] in the cytosol. actACP c+h c+nadph c⇌3haACP c+nadp c (EC 1.1.1.100), encoded by NP_217373 or NP_215999 or NP_215442 or NP_218047 or NP_215201 or YP_177905 or NP_215283 or NP_216230 or NP_215660 or NP_215866 or NP_216457 or NP_216444 or NP_218065 or NP_218076 or NP_218066 or NP_217266 or NP_216518.
- h c H+ + nadph c Nicotinamide adenine dinucleotide phosphate - reduced + 3ooctdACP c 3-Oxooctadecanoyl-[acyl-carrier protein] <=> 3hoctaACP c (R)-3-Hydroxyoctadecanoyl-[acyl-carrier protein] + nadp c Nicotinamide adenine dinucleotide phosphate in the cytosol. 3ooctdACP c+h c+nadph c⇌3hoctaACP c+nadp c (EC 1.1.1.100), encoded by NP_215279 or NP_217373 or NP_217601 or NP_215460 or NP_215442 or NP_218047 or YP_177905 or NP_214998 or NP_216457 or NP_217025 or NP_217690 or NP_218076 or NP_215761 or NP_218019 or NP_215999 or NP_216060 or NP_215201 or NP_215283 or NP_216230 or NP_216645 or NP_215660 or NP_215866 or NP_216444 or NP_216381 or NP_218065 or NP_215566 or NP_218066 or NP_214662 or NP_217266 or NP_216518.
- nadp c Nicotinamide adenine dinucleotide phosphate + g6p B c Beta D glucose 6 phosphate C6H11O9P => h c H+ + nadph c Nicotinamide adenine dinucleotide phosphate - reduced + 6pgl c 6-phospho-D-glucono-1,5-lactone in the cytosol. nadp c+g6p B c→6pgl c+h c+nadph c (EC 1.1.1.363, 1.1.1.49), encoded by NP_215963 or YP_177789.
- h c H+ + malACP c Malonyl-[acyl-carrier protein] => co2 c CO2 CO2 + acACP c Acetyl-ACP in the cytosol. h c+malACP c→acACP c+co2 c (EC 4.1.1.87), encoded by NP_216761 or NP_216762 or NP_216898 or NP_217463 or NP_215047.
- accoa c Acetyl-CoA + ACP c Acyl carrier protein <=> acACP c Acetyl-ACP + coa c Coenzyme A in the cytosol. ACP c+accoa c⇌acACP c+coa c (EC 2.3.1.180, 2.3.1.179, 2.3.1.86, 2.3.1.85, 2.3.1.41, 2.3.1.38), encoded by NP_216761 or NP_216762 or NP_216898 or NP_217463 or NP_215047.
- h c H+ + malACP c Malonyl-[acyl-carrier protein] + acACP c Acetyl-ACP => actACP c Acetoacetyl-ACP + co2 c CO2 CO2 + ACP c Acyl carrier protein in the cytosol. acACP c+h c+malACP c→ACP c+actACP c+co2 c (EC 2.3.1.180, 2.3.1.179, 2.3.1.86, 2.3.1.85, 2.3.1.41), encoded by NP_216761 or NP_216762 or NP_216898 or NP_215696 or NP_217463 or NP_215047.
- ACP c Acyl carrier protein + ocdca c Octadecanoate (n-C18:0) + atp c ATP C10H12N5O13P3 => amp c AMP C10H12N5O7P + ppi c Diphosphate + ocdcaACP c Octadecanoyl-ACP (n-C18:0ACP) in the cytosol. ACP c+atp c+ocdca c→amp c+ocdcaACP c+ppi c (EC 6.2.1.20), encoded by NP_216703.
- ACP c Acyl carrier protein + malcoa c Malonyl CoA C24H33N7O19P3S <=> malACP c Malonyl-[acyl-carrier protein] + coa c Coenzyme A in the cytosol. ACP c+malcoa c⇌coa c+malACP c (EC 2.3.1.86, 2.3.1.85, 2.3.1.39), encoded by NP_216759.
- ppa c Propionate (n-C3:0) + atp c ATP C10H12N5O13P3 + coa c Coenzyme A => amp c AMP C10H12N5O7P + ppi c Diphosphate + ppcoa c Propanoyl-CoA in the cytosol. atp c+coa c+ppa c→amp c+ppcoa c+ppi c (EC 6.2.1.17), encoded by NP_216900 or NP_215574 or NP_214680 or NP_218184 or NP_214613 or YP_177983 or NP_214784 or NP_217021 or NP_217605.
- accoa c Acetyl-CoA + ppcoa c Propanoyl-CoA <=> 3optcoa c 3-Ocopentanoyl-CoA + coa c Coenzyme A in the cytosol. accoa c+ppcoa c⇌coa c+3optcoa c, encoded by NP_217306 or NP_218073 or NP_218063 or NP_215374 or NP_215839 or NP_214757 or NP_215590.
- 3optcoa c 3-Ocopentanoyl-CoA + h c H+ + nadh c Nicotinamide adenine dinucleotide - reduced <=> nad c Nicotinamide adenine dinucleotide + 3hptcoa c 3-Hydroxypentoyl-CoA in the cytosol. h c+nadh c+3optcoa c⇌nad c+3hptcoa c, encoded by NP_214982 or YP_177829.
- 3hptcoa c 3-Hydroxypentoyl-CoA <=> pt2coa c Pent-2-enoyl-CoA + h2o c H2O H2O in the cytosol. 3hptcoa c⇌h2o c+pt2coa c, encoded by NP_215988 or NP_215420 or NP_215486 or NP_218033 or NP_215187 or NP_217347 or NP_214736 or NP_218291 or NP_217555 or NP_217195 or NP_214970 or NP_217002 or NP_215586 or NP_215658 or NP_215657 or NP_215062 or YP_177745 or NP_218067.
- r3mmal c D-erythro-3-Methylmalate + nad c Nicotinamide adenine dinucleotide => h c H+ + nadh c Nicotinamide adenine dinucleotide - reduced + 2m3osuc c 2-methyl-3-oxosuccinate in the cytosol. nad c+r3mmal c→h c+nadh c+2m3osuc c, encoded by NP_217511.
- h c H+ + malACP c Malonyl-[acyl-carrier protein] + cddec5eACP c Cis-dodec-5-enoyl-[acyl-carrier protein] (n-C12:1) => co2 c CO2 CO2 + ACP c Acyl carrier protein + 3ocmrs7eACP c 3-oxo-cis-myristol-7-eoyl-[acyl-carrier protein] in the cytosol. cddec5eACP c+h c+malACP c→3ocmrs7eACP c+ACP c+co2 c (EC 2.3.1.41), encoded by NP_216761 or NP_216762 or NP_216898 or NP_215696 or NP_217463 or NP_215047.
- h c H+ + nadph c Nicotinamide adenine dinucleotide phosphate - reduced + 3ocmrs7eACP c 3-oxo-cis-myristol-7-eoyl-[acyl-carrier protein] => 3hcmrs7eACP c (R)-3-hydroxy-cis-myristol-7-eoyl-[acyl-carrier protein] + nadp c Nicotinamide adenine dinucleotide phosphate in the cytosol. 3ocmrs7eACP c+h c+nadph c→3hcmrs7eACP c+nadp c (EC 1.1.1.100), encoded by NP_215279 or NP_217373 or NP_218019 or NP_215460 or NP_215999 or NP_215442 or NP_218047 or NP_215201 or YP_177905 or NP_215283 or NP_216230 or NP_215660 or NP_214998 or NP_215866 or NP_216457 or NP_216444 or NP_218065 or NP_218076 or NP_218066 or NP_214662 or NP_217266 or NP_216518.
- gcald c Glycolaldehyde + nadp c Nicotinamide adenine dinucleotide phosphate + h2o c H2O H2O => 2 h c H+ + nadph c Nicotinamide adenine dinucleotide phosphate - reduced + glyclt c Glycolate C2H3O3 in the cytosol. gcald c+h2o c+nadp c→glyclt c+2.0h c+nadph c, encoded by NP_214737 or NP_215282 or NP_214748 or NP_214661.
- glyclt c Glycolate C2H3O3 + o2 c O2 O2 => h2o2 c Hydrogen peroxide + glx c Glyoxylate in the cytosol. glyclt c+o2 c→glx c+h2o2 c (EC 1.1.3.15), encoded by NP_216767 or NP_215773 or NP_214675.
- h c H+ + nadh c Nicotinamide adenine dinucleotide - reduced + glx c Glyoxylate => nad c Nicotinamide adenine dinucleotide + glyclt c Glycolate C2H3O3 in the cytosol. glx c+h c+nadh c→glyclt c+nad c (EC 1.1.1.79, 1.1.1.29, 1.1.1.26), encoded by NP_215265 or NP_215284 or NP_216767 or NP_215773 or NP_214675.
- mqn8 c Menaquinone 8 + glyclt c Glycolate C2H3O3 => mql8 c Menaquinol 8 + glx c Glyoxylate in the cytosol. glyclt c+mqn8 c→glx c+mql8 c, no gene assigned.
- h c H+ + 2 glx c Glyoxylate => co2 c CO2 CO2 + 2h3oppan c 2-Hydroxy-3-oxopropanoate in the cytosol. 2.0glx c+h c→2h3oppan c+co2 c (EC 4.1.1.47), encoded by NP_214632 or NP_216336 or NP_215368 or YP_177917 or NP_217987.
- h c H+ + nadph c Nicotinamide adenine dinucleotide phosphate - reduced + 2h3oppan c 2-Hydroxy-3-oxopropanoate <=> glyc R c (R)-Glycerate + nadp c Nicotinamide adenine dinucleotide phosphate in the cytosol. 2h3oppan c+h c+nadph c⇌glyc R c+nadp c, encoded by NP_215265.
- glyc R c (R)-Glycerate + atp c ATP C10H12N5O13P3 => adp c ADP C10H12N5O10P2 + h c H+ + 3pg c 3-Phospho-D-glycerate in the cytosol. atp c+glyc R c→3pg c+adp c+h c (EC 2.7.1.31), encoded by NP_216721.
- 3pg c 3-Phospho-D-glycerate + atp c ATP C10H12N5O13P3 <=> 13dpg c 3-Phospho-D-glyceroyl phosphate + adp c ADP C10H12N5O10P2 in the cytosol. 3pg c+atp c⇌13dpg c+adp c (EC 2.7.2.3), encoded by NP_215953.
- 13dpg c 3-Phospho-D-glyceroyl phosphate + h c H+ + nadph c Nicotinamide adenine dinucleotide phosphate - reduced <=> pi c Phosphate + nadp c Nicotinamide adenine dinucleotide phosphate + g3p c Glyceraldehyde 3-phosphate in the cytosol. 13dpg c+h c+nadph c⇌g3p c+nadp c+pi c (EC 1.2.1.59, 1.2.1.13), encoded by NP_215952.
- r5p c Alpha-D-Ribose 5-phosphate + xu5p D c D-Xylulose 5-phosphate <=> g3p c Glyceraldehyde 3-phosphate + s7p c Sedoheptulose 7-phosphate in the cytosol. r5p c+xu5p D c⇌g3p c+s7p c (EC 2.2.1.1), encoded by NP_215965.
- h c H+ + g3p c Glyceraldehyde 3-phosphate + pyr c Pyruvate => co2 c CO2 CO2 + dxyl5p c 1-deoxy-D-xylulose 5-phosphate in the cytosol. g3p c+h c+pyr c→co2 c+dxyl5p c (EC 2.2.1.7), encoded by NP_217896 or YP_177898.
- h c H+ + nadph c Nicotinamide adenine dinucleotide phosphate - reduced + dxyl5p c 1-deoxy-D-xylulose 5-phosphate => 2me4p c 2-C-methyl-D-erythritol 4-phosphate + nadp c Nicotinamide adenine dinucleotide phosphate in the cytosol. dxyl5p c+h c+nadph c→2me4p c+nadp c (EC 1.1.1.267), encoded by NP_217386.
- 2me4p c 2-C-methyl-D-erythritol 4-phosphate + h c H+ + ctp c CTP C9H12N3O14P3 => 4c2me c 4-(cytidine 5'-diphospho)-2-C-methyl-D-erythritol + ppi c Diphosphate in the cytosol. 2me4p c+ctp c+h c→4c2me c+ppi c (EC 2.7.7.60), encoded by NP_218099.
- 4c2me c 4-(cytidine 5'-diphospho)-2-C-methyl-D-erythritol + atp c ATP C10H12N5O13P3 => adp c ADP C10H12N5O10P2 + h c H+ + 2p4c2me c 2-phospho-4-(cytidine 5'-diphospho)-2-C-methyl-D-erythritol in the cytosol. 4c2me c+atp c→2p4c2me c+adp c+h c (EC 2.7.1.148), encoded by NP_215527.
- 2p4c2me c 2-phospho-4-(cytidine 5'-diphospho)-2-C-methyl-D-erythritol => cmp c CMP C9H12N3O8P + 2mecdp c 2-C-methyl-D-erythritol 2,4-cyclodiphosphate in the cytosol. 2p4c2me c→2mecdp c+cmp c (EC 4.6.1.12), encoded by NP_218098.
- h c H+ + 2mecdp c 2-C-methyl-D-erythritol 2,4-cyclodiphosphate + 2 fdxrd c Reduced ferredoxin => h2mb4p c 1-hydroxy-2-methyl-2-(E)-butenyl 4-diphosphate + h2o c H2O H2O + 2 fdxo 2 2 c Oxidized ferredoxin in the cytosol. 2mecdp c+h c+2.0fdxrd c→h2mb4p c+h2o c+2.0fdxo 2 2 c, encoded by NP_217384.
- h c H+ + nadh c Nicotinamide adenine dinucleotide - reduced + h2mb4p c 1-hydroxy-2-methyl-2-(E)-butenyl 4-diphosphate => nad c Nicotinamide adenine dinucleotide + ipdp c Isopentenyl diphosphate + h2o c H2O H2O in the cytosol. h c+h2mb4p c+nadh c→h2o c+ipdp c+nad c (EC 1.17.1.2), encoded by YP_177967 or YP_177788.
- grdp c Geranyl diphosphate + ipdp c Isopentenyl diphosphate => ppi c Diphosphate + frdp c Farnesyl diphosphate in the cytosol. grdp c+ipdp c→frdp c+ppi c (EC 2.5.1.10), encoded by NP_215504 or NP_217900 or NP_215076 or YP_177970.
- pheme c Protoheme C34H30FeN4O4 + frdp c Farnesyl diphosphate + h2o c H2O H2O => hemeO c Heme O C49H56FeN4O5 + ppi c Diphosphate in the cytosol. frdp c+h2o c+pheme c→hemeO c+ppi c, encoded by NP_215967.
- frdp c Farnesyl diphosphate + 8 ipdp c Isopentenyl diphosphate => 8 ppi c Diphosphate + udcpdp c Undecaprenyl diphosphate in the cytosol. frdp c+8.0ipdp c→8.0ppi c+udcpdp c (EC 2.5.1.31), encoded by NP_215602 or NP_216877.
- udcpdp c Undecaprenyl diphosphate + h2o c H2O H2O => pi c Phosphate + h c H+ + udcpp c Undecaprenyl phosphate in the cytosol. h2o c+udcpdp c→h c+pi c+udcpp c, encoded by NP_216652.
- h c H+ + amet c S-Adenosyl-L-methionine => co2 c CO2 CO2 + ametam c S-Adenosylmethioninamine in the cytosol. amet c+h c→ametam c+co2 c (EC 4.1.1.50), no gene assigned.
- ametam c S-Adenosylmethioninamine + spmd c Spermidine => h c H+ + spm c Spermine + 5mta c 5-Methylthioadenosine in the cytosol. ametam c+spmd c→5mta c+h c+spm c, no gene assigned.
- pi c Phosphate + 5mta c 5-Methylthioadenosine => ade c Adenine + 5mdr1p c 5-Methylthio-5-deoxy-D-ribose 1-phosphate in the cytosol. 5mta c+pi c→ade c+5mdr1p c (EC 2.4.2.28), encoded by NP_215049.
- pi c Phosphate + adn c Adenosine <=> ade c Adenine + r1p c Alpha-D-Ribose 1-phosphate in the cytosol. adn c+pi c⇌ade c+r1p c (EC 2.4.2.1), no gene assigned.
- r1p c Alpha-D-Ribose 1-phosphate <=> r5p c Alpha-D-Ribose 5-phosphate in the cytosol. r1p c⇌r5p c (EC 5.4.2.7, 5.4.2.2), encoded by NP_217774 or NP_217825 or NP_217584 or NP_217958.
- r5p c Alpha-D-Ribose 5-phosphate + atp c ATP C10H12N5O13P3 <=> amp c AMP C10H12N5O7P + h c H+ + prpp c 5-Phospho-alpha-D-ribose 1-diphosphate in the cytosol. atp c+r5p c⇌amp c+h c+prpp c (EC 2.7.6.1), encoded by NP_215533.
- 2 h c H+ + 2 o2s c Superoxide anion => h2o2 c Hydrogen peroxide + o2 c O2 O2 in the cytosol. 2.0h c+2.0o2s c⇌h2o2 c+o2 c (EC 1.15.1.1), encoded by NP_218363. Closed in the default model.
- 2 h2o2 c Hydrogen peroxide => 2 h2o c H2O H2O + o2 c O2 O2 in the cytosol. 2.0h2o2 c→2.0h2o c+o2 c (EC 1.11.1.6, 1.11.1.21), encoded by NP_216424.
- glx c Glyoxylate + h2o c H2O H2O + o2 c O2 O2 <=> oxa c Oxalate + h2o2 c Hydrogen peroxide + h c H+ in the cytosol. glx c+h2o c+o2 c⇌h c+h2o2 c+oxa c (EC 1.2.3.5), no gene assigned.
- 5g2op c 5-Guanidino-2-oxopentanoate + h2o2 c Hydrogen peroxide => co2 c CO2 CO2 + 4gudbutn_c_4 Guanidinobutanoate C5H11N3O2 + h2o c H2O H2O in the cytosol. h2o2 c+5g2op c→co2 c+h2o c+4gudbutn c, no gene assigned.
- 2 h c H+ + cbm c Carbamate => co2 c CO2 CO2 + nh4 c Ammonium in the cytosol. cbm c+2.0h c→co2 c+nh4 c (EC 4.2.1.104, 3.5.1.110), no gene assigned.
- h c H+ + nh3 c Ammonia <=> nh4 c Ammonium in the cytosol. h c+nh3 c⇌nh4 c, no gene assigned.
- glu L c L-Glutamate + atp c ATP C10H12N5O13P3 + nh4 c Ammonium => pi c Phosphate + adp c ADP C10H12N5O10P2 + h c H+ + gln L c L-Glutamine in the cytosol. atp c+glu L c+nh4 c→adp c+gln L c+h c+pi c (EC 6.3.1.2), encoded by NP_216738 or NP_216736 or NP_217376.
- 4 atp c ATP C10H12N5O13P3 + 4 h2o c H2O H2O + adcobdam c Adenosyl cobyrinate diamide + 4 gln L c L-Glutamine => 4 pi c Phosphate + 4 adp c ADP C10H12N5O10P2 + 4 h c H+ + 4 glu L c L-Glutamate + adcobhex c Adenosyl-cobyric acid in the cytosol. 4.0atp c+4.0gln L c+4.0h2o c+adcobdam c→4.0adp c+4.0glu L c+4.0h c+4.0pi c+adcobhex c (EC 6.3.5.10), encoded by YP_177703.
- applp c D-1-Aminopropan-2-ol O-phosphate + adcobhex c Adenosyl-cobyric acid + atp c ATP C10H12N5O13P3 => pi c Phosphate + adp c ADP C10H12N5O10P2 + h c H+ + adocbip c Adenosyl cobinamide phosphate in the cytosol. atp c+adcobhex c+applp c→adocbip c+adp c+h c+pi c (EC 6.3.1.10), encoded by NP_216752.